One subsystem of Methylobacterium_sp__Leaf92_SEED_model (roschlec/phdproject), a genome-scale metabolic model of Methylobacterium sp. Leaf92: 4 reactions and 5 genes.
The model file names no subsystems; reactions are grouped by the subsystem or pathway that their identifiers have in BiGG, VMH, KEGG or MetaCyc, so a group may be only a fragment of its pathway.

1. UDP-N-acetylmuramate:L-alanine ligase (ADP-forming), EC 6.3.2.8
   ATP + L-Alanine + UDP-MurNAc -> ADP + Phosphate + H+ + UDP-N-acetylmuramoyl-L-alanine  (cytosol_0)
   Genes: fig|1736248.4.peg.805

2. UDP-N-acetylmuramoyl-L-alanine:D-glutamate ligase(ADP-forming), EC 6.3.2.9
   ATP + D-Glutamate + UDP-N-acetylmuramoyl-L-alanine -> ADP + Phosphate + H+ + UDP-N-acetylmuramoyl-L-alanyl-D-glutamate  (cytosol_0)
   Genes: fig|1736248.4.peg.3850

3. glutamate racemase, EC 5.1.1.3
   L-Glutamate <-> D-Glutamate  (cytosol_0)
   Genes: fig|1736248.4.peg.524 or fig|1736248.4.peg.1259

4. D glutamate hydro lyase cyclizing 5 oxo D proline forming, EC 4.2.1.48
   D-Glutamate <-> H2O + 5-Oxo-D-proline  (cytosol_0)
   Genes: fig|1736248.4.peg.2594

Genes: fig|1736248.4.peg.2594, fig|1736248.4.peg.805, fig|1736248.4.peg.3850, fig|1736248.4.peg.524, fig|1736248.4.peg.1259

Subsystem: D-Glutamine and D-glutamate metabolism